CHCC6086 (Chrats-Melkonian/mi_cheese): Sterol Biosynthesis
Organism: an organism or community that the file does not name
6 reactions and 3 genes.
The model file names no subsystems; reactions are grouped by the subsystem or pathway that their identifiers have in BiGG, VMH, KEGG or MetaCyc, so a group may be only a fragment of its pathway.

1. Mevalonate kinase  atp, EC 2.7.1.36
   ATP + R Mevalonate → ADP + H+ + R 5 Phosphomevalonate  (cytosol)
   Genes: CHCC6086_ID_15_127

2. Phosphomevalonate kinase, EC 2.7.4.2
   ATP + R 5 Phosphomevalonate → ADP + R 5 Diphosphomevalonate  (cytosol)
   Genes: CHCC6086_ID_15_129

3. Diphosphomevalonate decarboxylase, EC 4.1.1.33
   ATP + R 5 Diphosphomevalonate → ADP + CO2 + Isopentenyl diphosphate + Phosphate  (cytosol)
   Genes: CHCC6086_ID_15_128

4. Mevalonate kinase  ctp, EC 2.7.1.36
   CTP + R Mevalonate → CDP + H+ + R 5 Phosphomevalonate  (cytosol)
   Genes: CHCC6086_ID_15_127

5. Mevalonate kinase  gtp, EC 2.7.1.36
   GTP + R Mevalonate → GDP + H+ + R 5 Phosphomevalonate  (cytosol)
   Genes: CHCC6086_ID_15_127

6. Mevalonate kinase  utp, EC 2.7.1.36
   UTP + R Mevalonate → H+ + UDP + R 5 Phosphomevalonate  (cytosol)
   Genes: CHCC6086_ID_15_127